Biosynthesis of unsaturated fatty acids - Vibrio cholerae O1 IEC224
KEGG pathway vci01040
Organism: Vibrio cholerae O1 IEC224 (Prokaryotes > Bacteria > other Gammaproteobacteria > Vibrio)
Derived from the reference map by orthology, which does not show that the pathway is active here.
Class: Metabolism > Lipid metabolism

[Reactions]
Palmitoyl-CoA => Hexadecanoic acid. Palmitoyl-CoA + H2O <=> CoA + Hexadecanoic acid (R01274, EC 3.1.2.2, 3.1.2.20, 3.1.2.-). Catalysed by acyl-CoA thioesterase I: O3Y_17188; acyl-CoA thioesterase II: O3Y_04940; acyl-CoA thioesterase: O3Y_08270.
